Biosynthesis of nucleotide sugars - Hartmannibacter diazotrophicus
KEGG pathway hdi01250
Organism: Hartmannibacter diazotrophicus (Prokaryotes > Bacteria > Alphaproteobacteria > Hartmannibacter)
Derived from the reference map by orthology, which does not show that the pathway is active here.
Class: Pathway map

UDP-MurNAc biosynthesis, Fru-6P => UDP-MurNAc (module M00995, complete in this genome)
Step 1: D-Fructose 6-phosphate => D-Glucosamine 6-phosphate. L-Glutamine + D-Fructose 6-phosphate <=> L-Glutamate + D-Glucosamine 6-phosphate (R00768, EC 2.6.1.16). Catalysed by glutamine---fructose-6-phosphate transaminase (isomerizing): nodM (HDIA_0916).
Step 2: D-Glucosamine 6-phosphate => alpha-D-Glucosamine 1-phosphate. alpha-D-Glucosamine 1-phosphate <=> D-Glucosamine 6-phosphate (R02060, EC 5.4.2.10). Catalysed by phosphoglucosamine mutase: glmM (HDIA_3596).
Step 3: alpha-D-Glucosamine 1-phosphate => N-Acetyl-alpha-D-glucosamine 1-phosphate. Acetyl-CoA + alpha-D-Glucosamine 1-phosphate <=> CoA + N-Acetyl-alpha-D-glucosamine 1-phosphate (R05332, EC 2.3.1.157). Catalysed by bifunctional UDP-N-acetylglucosamine pyrophosphorylase / glucosamine-1-phosphate N-acetyltransferase: glmU_2 (HDIA_0915).
Step 4: N-Acetyl-alpha-D-glucosamine 1-phosphate => UDP-N-acetyl-alpha-D-glucosamine. UTP + N-Acetyl-alpha-D-glucosamine 1-phosphate <=> Diphosphate + UDP-N-acetyl-alpha-D-glucosamine (R00416, EC 2.7.7.23). Catalysed by bifunctional UDP-N-acetylglucosamine pyrophosphorylase / glucosamine-1-phosphate N-acetyltransferase: glmU_2.
Step 5: UDP-N-acetyl-alpha-D-glucosamine => UDP-N-acetyl-3-(1-carboxyvinyl)-D-glucosamine. Phosphoenolpyruvate + UDP-N-acetyl-alpha-D-glucosamine <=> UDP-N-acetyl-3-(1-carboxyvinyl)-D-glucosamine + Orthophosphate (R00660, EC 2.5.1.7). Catalysed by UDP-N-acetylglucosamine 1-carboxyvinyltransferase: murA (HDIA_0799).
Step 6: UDP-N-acetyl-3-(1-carboxyvinyl)-D-glucosamine => UDP-N-acetylmuramate. UDP-N-acetylmuramate + NAD+ <=> UDP-N-acetyl-3-(1-carboxyvinyl)-D-glucosamine + NADH + H+ (R03191, EC 1.3.1.98). Catalysed by UDP-N-acetylmuramate dehydrogenase: murB (HDIA_2975). Alternatively: UDP-N-acetylmuramate + NADP+ <=> UDP-N-acetyl-3-(1-carboxyvinyl)-D-glucosamine + NADPH + H+ (R03192, EC 1.3.1.98). Catalysed by UDP-N-acetylmuramate dehydrogenase: murB.

dTDP-L-Rha biosynthesis, Glc-1P => dTDP-L-Rha (module M00793, complete in this genome)
Step 1: D-Glucose 1-phosphate => dTDP-glucose. dTTP + D-Glucose 1-phosphate <=> Diphosphate + dTDP-glucose (R02328, EC 2.7.7.24). Catalysed by glucose-1-phosphate thymidylyltransferase: rmlA1 (HDIA_4449).
Step 2: dTDP-glucose => dTDP-4-oxo-6-deoxy-D-glucose. dTDP-glucose <=> dTDP-4-oxo-6-deoxy-D-glucose + H2O (R06513, EC 4.2.1.46). Catalysed by dTDP-glucose 4,6-dehydratase: rffG (HDIA_4451).
Step 3: dTDP-4-oxo-6-deoxy-D-glucose <=> dTDP-4-dehydro-beta-L-rhamnose (R06514, EC 5.1.3.13). Catalysed by dTDP-4-dehydrorhamnose 3,5-epimerase: rfbC_1 (HDIA_0886), rfbC_2 (HDIA_4452).
Step 4: dTDP-4-dehydro-beta-L-rhamnose => dTDP-L-rhamnose. dTDP-L-rhamnose + NADP+ <=> dTDP-4-dehydro-beta-L-rhamnose + NADPH + H+ (R02777, EC 1.1.1.133). Catalysed by dTDP-4-dehydrorhamnose reductase: rfbD (HDIA_4450).

UDP-Glc biosynthesis, Glc => UDP-Glc (module M00549, complete in this genome)
Step 1: alpha-D-Glucose => alpha-D-Glucose 6-phosphate. ATP + alpha-D-Glucose <=> ADP + alpha-D-Glucose 6-phosphate (R01786, EC 2.7.1.2). Catalysed by glucokinase: glk (HDIA_0654).
Step 2: alpha-D-Glucose 6-phosphate => D-Glucose 1-phosphate. D-Glucose 1-phosphate <=> alpha-D-Glucose 6-phosphate (R00959, EC 5.4.2.2). Catalysed by phosphoglucomutase: pgm (HDIA_2759); phosphomannomutase / phosphoglucomutase: algC (HDIA_4614).
Step 3: D-Glucose 1-phosphate => UDP-glucose. UTP + D-Glucose 1-phosphate <=> Diphosphate + UDP-glucose (R00289, EC 2.7.7.9). Catalysed by UTP--glucose-1-phosphate uridylyltransferase: gtaB (HDIA_4083).

GDP-Man biosynthesis, Fru-6P => GDP-Man (module M01000, complete in this genome)
Step 1: D-Fructose 6-phosphate <=> D-Mannose 6-phosphate. D-Mannose 6-phosphate <=> D-Fructose 6-phosphate (R00772, EC 5.3.1.8). Catalysed by mannose-1-phosphate guanylyltransferase / mannose-6-phosphate isomerase: algA (HDIA_4615).
Step 2: D-Mannose 6-phosphate <=> D-Mannose 1-phosphate (R01818, EC 5.4.2.8). Catalysed by phosphomannomutase / phosphoglucomutase: algC.
Step 3: D-Mannose 1-phosphate => GDP-mannose. GTP + D-Mannose 1-phosphate <=> Diphosphate + GDP-mannose (R00885, EC 2.7.7.13). Catalysed by mannose-1-phosphate guanylyltransferase / mannose-6-phosphate isomerase: algA.

GDP-D-Rha biosynthesis, GDP-Man => GDP-D-Rha (module M01018, complete in this genome)
Step 1: GDP-mannose => GDP-4-dehydro-6-deoxy-D-mannose. GDP-mannose <=> GDP-4-dehydro-6-deoxy-D-mannose + H2O (R00888, EC 4.2.1.47). Catalysed by GDPmannose 4,6-dehydratase: gmd (HDIA_0150).
Step 2: GDP-4-dehydro-6-deoxy-D-mannose => GDP-6-deoxy-D-mannose. GDP-6-deoxy-D-mannose + NAD+ <=> GDP-4-dehydro-6-deoxy-D-mannose + NADH + H+ (R03397, EC 1.1.1.281). Catalysed by GDP-4-dehydro-6-deoxy-D-mannose reductase: rmd_1 (HDIA_0149). Alternatively: GDP-6-deoxy-D-mannose + NADP+ <=> GDP-4-dehydro-6-deoxy-D-mannose + NADPH + H+ (R03399, EC 1.1.1.281). Catalysed by GDP-4-dehydro-6-deoxy-D-mannose reductase: rmd_1.

UDP-GlcA/GalA biosynthesis, UDP-Glc => UDP-GlcA => UDP-GalA (module M00999, complete in this genome)
Step 1: UDP-glucose => UDP-glucuronate. UDP-glucose + H2O + 2 NAD+ <=> UDP-glucuronate + 2 NADH + 2 H+ (R00286, EC 1.1.1.22). Catalysed by UDPglucose 6-dehydrogenase: HDIA_4613.
Step 2: UDP-glucuronate <=> UDP-D-galacturonate (R01385, EC 5.1.3.6). Catalysed by UDP-glucuronate 4-epimerase: HDIA_4612.

CMP-KDO biosynthesis, ribulose-5P => CMP-KDO (module M00063, partly present)
Step 1: D-Ribulose 5-phosphate => D-Arabinose 5-phosphate. D-Arabinose 5-phosphate <=> D-Ribulose 5-phosphate (R01530, EC 5.3.1.13). Catalysed by arabinose-5-phosphate isomerase: kdsD (HDIA_0553).
Step 2: D-Arabinose 5-phosphate => 3-Deoxy-D-manno-octulosonate 8-phosphate. 3-Deoxy-D-manno-octulosonate 8-phosphate + Orthophosphate <=> Phosphoenolpyruvate + D-Arabinose 5-phosphate + H2O (R03254, EC 2.5.1.55). Catalysed by 2-dehydro-3-deoxyphosphooctonate aldolase (KDO 8-P synthase): kdsA (HDIA_0552).
Step 3: 3-Deoxy-D-manno-octulosonate 8-phosphate => 3-Deoxy-D-manno-octulosonate. Reaction R03350. No gene is listed for this step.
Step 4: 3-Deoxy-D-manno-octulosonate => CMP-3-deoxy-D-manno-octulosonate. CTP + 3-Deoxy-D-manno-octulosonate <=> Diphosphate + CMP-3-deoxy-D-manno-octulosonate (R03351, EC 2.7.7.38). Catalysed by 3-deoxy-manno-octulosonate cytidylyltransferase (CMP-KDO synthetase): kdsB (HDIA_4813).

UDP-MurNAc biosynthesis, anhMurNAc => UDP-MurNAc (module M00996, partly present)
Step 1: 1,6-Anhydro-N-acetyl-beta-muramate => N-Acetylmuramic acid 6-phosphate. ATP + 1,6-Anhydro-N-acetyl-beta-muramate + H2O <=> ADP + N-Acetylmuramic acid 6-phosphate (R12755, EC 2.7.1.170). Catalysed by anhydro-N-acetylmuramic acid kinase: anmK (HDIA_2961).
Step 2: N-Acetylmuramic acid 6-phosphate => N-Acetylmuramate. Reaction R11785. No gene is listed for this step.
Step 3: N-Acetylmuramate => N-Acetylmuramic acid alpha-1-phosphate. N-Acetylmuramate + ATP <=> N-Acetylmuramic acid alpha-1-phosphate + ADP (R11024, EC 2.7.1.221). Catalysed by N-acetylmuramate 1-kinase: HDIA_0030.
Step 4: N-Acetylmuramic acid alpha-1-phosphate => UDP-N-acetylmuramate. N-Acetylmuramic acid alpha-1-phosphate + UTP <=> UDP-N-acetylmuramate + Diphosphate (R11025, EC 2.7.7.99). Catalysed by N-acetyl-alpha-D-muramate 1-phosphate uridylyltransferase: glmU_1 (HDIA_0031).

CDP-Abe biosynthesis, Glc-1P => CDP-Abe (module M01030, partly present)
Step 1: D-Glucose 1-phosphate => CDP-glucose. CTP + D-Glucose 1-phosphate <=> Diphosphate + CDP-glucose (R00956, EC 2.7.7.33). Catalysed by glucose-1-phosphate cytidylyltransferase: rfbF (HDIA_0882).
Step 2: CDP-glucose => CDP-4-dehydro-6-deoxy-D-glucose. CDP-glucose <=> CDP-4-dehydro-6-deoxy-D-glucose + H2O (R02426, EC 4.2.1.45). Catalysed by CDP-glucose 4,6-dehydratase: rfbG (HDIA_0884).
Step 3: CDP-4-dehydro-6-deoxy-D-glucose => CDP-4-dehydro-3,6-dideoxy-D-glucose. Reaction R03391 or R03392. No gene is listed for this step.
Step 4: CDP-4-dehydro-3,6-dideoxy-D-glucose => CDP-abequose. Reaction R08711. No gene is listed for this step.

Further reactions
  UDP-N-acetyl-alpha-D-glucosamine => UDP-N-acetyl-2-amino-2-deoxy-D-glucuronate. UDP-N-acetyl-alpha-D-glucosamine + 2 NAD+ + H2O <=> UDP-N-acetyl-2-amino-2-deoxy-D-glucuronate + 2 NADH + 2 H+ (R00421, EC 1.1.1.136). Catalysed by UDP-N-acetyl-D-glucosamine dehydrogenase: wbpA (HDIA_3837).
  UDP-glucuronate => UDP-D-xylose. UDP-glucuronate <=> UDP-D-xylose + CO2 (R01384, EC 4.1.1.35). Catalysed by UDP-glucuronate decarboxylase: rfbB (HDIA_0368).
  GDP-4-dehydro-6-deoxy-D-mannose => GDP-L-fucose. GDP-L-fucose + NADP+ <=> GDP-4-dehydro-6-deoxy-D-mannose + NADPH + H+ (R05692, EC 1.1.1.271). Catalysed by GDP-L-fucose synthase: fcl (HDIA_3456).
  UDP-glucose <=> UDP-alpha-D-galactose (R00291, EC 5.1.3.2). Catalysed by UDP-glucose 4-epimerase: galE (HDIA_0554).
  D-Glucose 1-phosphate => ADP-glucose. ATP + D-Glucose 1-phosphate <=> Diphosphate + ADP-glucose (R00948, EC 2.7.7.27). Catalysed by glucose-1-phosphate adenylyltransferase: glgC (HDIA_2762).
  alpha-D-Glucose 6-phosphate <=> D-Fructose 6-phosphate (R13199, EC 5.3.1.9). Catalysed by glucose-6-phosphate isomerase: pgi (HDIA_2737).
  N-Acetyl-D-glucosamine => N-Acetyl-alpha-D-glucosamine 1-phosphate. N-Acetyl-D-glucosamine + ATP <=> N-Acetyl-alpha-D-glucosamine 1-phosphate + ADP (R08968, EC 2.7.1.162, 2.7.1.-). Catalysed by N-acetylmuramate 1-kinase: HDIA_0030.
  D-Fructose => D-Fructose 6-phosphate. ATP + D-Fructose <=> ADP + D-Fructose 6-phosphate (R00760, EC 2.7.1.4). Catalysed by fructokinase: rbsK_2 (HDIA_1278).

Modules complete in this genome
  UDP-Glc biosynthesis, Glc => UDP-Glc (M00549)
  dTDP-L-Rha biosynthesis, Glc-1P => dTDP-L-Rha (M00793)
  UDP-GlcNAc biosynthesis, prokaryotes, Fru-6P => UDP-GlcNAc (M00909)
  UDP-MurNAc biosynthesis, Fru-6P => UDP-MurNAc (M00995)
  GDP-L-Fuc biosynthesis, GDP-Man => GDP-L-Fuc (M01016)
  UDP-GlcA/GalA biosynthesis, UDP-Glc => UDP-GlcA => UDP-GalA (M00999)
  GDP-Man biosynthesis, Fru-6P => GDP-Man (M01000)
  GDP-D-Rha biosynthesis, GDP-Man => GDP-D-Rha (M01018)
